# beta-Lactam resistance - Sinorhizobium meliloti RMO17
KEGG pathway smer01501
Organism: Sinorhizobium meliloti RMO17 (Prokaryotes > Bacteria > Alphaproteobacteria > Sinorhizobium)
Projected from a reference pathway through KEGG orthologs, so not all of it need apply to this organism.
Class: Human Diseases > Drug resistance: antimicrobial

## Interactions and regulation (reference wiring, genes placed by orthology)
* UDPMurNAc(oyl-L-Ala-D-gamma-Glu-L-Lys-D-Ala-D-Ala) inhibits DU99_18385 [ampR].
* DU99_18385 [ampR] represses expression of ampC.
* DU99_07990 [nagZ] indirectly inhibits DU99_18385 [ampR].
* ampC inhibits beta-Lactam antibiotics.
* beta-Lactam antibiotics inhibits DU99_00930 [mrcA] group (DU99_00930 [mrcA], DU99_05225 [mrcA], DU99_06935 [mrcA], DU99_18380 [mrcA]), DU99_12255 [ftsI]/DU99_18375 [ftsI] and the complex of DU99_00985 [acrB] group (DU99_00985 [acrB], DU99_12020 [acrB], DU99_13710 [acrB], DU99_21500 [acrB], DU99_23260 [acrB], DU99_26920 [acrB]) + DU99_00990 [acrA] group (DU99_00990 [acrA], DU99_12025 [acrA], DU99_13705 [acrA], DU99_21495 [acrA], DU99_23255 [acrA], DU99_26925 [acrA]) + DU99_07935 [tolC].
* beta-Lactam antibiotics indirectly activates DU99_29105 [oppA] group (DU99_29105 [oppA], DU99_29100 [oppB], DU99_29095 [oppC], DU99_29090 [oppF]).
* DU99_29105 [oppA] group indirectly activates DU99_07990 [nagZ].
* DU99_05065 [penP]/DU99_14095 [penP]/DU99_20520 [penP] inhibits beta-Lactam antibiotics.

## Genes
* DU99_07990: beta-hexosaminidase [K01207; EC 3.2.1.52]
* DU99_18385: LysR family transcriptional regulator [K17850]
* ampC (DU99_28215): beta-lactamase/D-alanine carboxypeptidase [K01467; EC 3.5.2.6]
* DU99_29105: ABC transporter substrate-binding protein [K15580]
* DU99_29100: ABC transporter [K15581]
* DU99_29095: peptide ABC transporter permease [K15582]
* DU99_29090: microcin ABC transporter ATP-binding protein [K10823, K15583]
* DU99_05065: beta-lactamase [K17836; EC 3.5.2.6]
* DU99_14095: beta-lactamase [K17836; EC 3.5.2.6]
* DU99_20520: beta-lactamase [K17836; EC 3.5.2.6]
* DU99_00990: RND transporter [K03585]
* DU99_12025: secretion protein HylD [K03585]
* DU99_13705: hemolysin secretion protein D [K03585]
* DU99_21495: hemolysin secretion protein D [K03585]
* DU99_23255: hemolysin D [K03585]
* DU99_26925: acriflavin resistance protein [K03585]
* DU99_00985: acriflavine resistance protein B [K18138]
* DU99_12020: multidrug transporter AcrB [K18138]
* DU99_13710: ABC transporter permease [K18138]
* DU99_21500: RND transporter [K18138]
* DU99_23260: nodulation protein NolG [K18138]
* DU99_26920: RND transporter [K18138]
* DU99_07935: transporter [K12340]
* DU99_00930: penicillin-binding protein [K05366; EC 2.4.99.28, 3.4.16.4]
* DU99_05225: penicillin-binding protein [K05366; EC 2.4.99.28, 3.4.16.4]
* DU99_06935: penicillin-binding protein [K05366; EC 2.4.99.28, 3.4.16.4]
* DU99_18380: penicillin-binding protein [K05366; EC 2.4.99.28, 3.4.16.4]
* DU99_12255: cell division protein [K03587; EC 3.4.16.4]
* DU99_18375: penicillin-binding protein [K03587; EC 3.4.16.4]
* DU99_00980: TetR family transcriptional regulator [K03577]
